One subsystem of Path2Models BMID000000141801, a genome-scale metabolic model of Bordetella avium (strain 197N): 51 reactions and 85 genes.
The model assigns no subsystems; reactions are grouped by the KEGG pathway of their KEGG reaction, so a group may be only a fragment of its pathway. Arrows are two-way because the pipeline did not curate directions.

1. 2-(Nomega-L-arginino)succinate arginine-lyase (fumarate-forming), EC 4.3.2.1
   L-argininium(1+) + fumarate(2-) <=> (N(omega)-L-arginino)succinate(1-)  (intracellular)
   Genes: BAV1635 or MetaCyc_GCKI_1662_MONOMER
   KEGG R01086

2. L-Citrulline:L-aspartate ligase (AMP-forming), EC 6.3.4.5
   H(+) + diphosphate(3-) + AMP + (N(omega)-L-arginino)succinate(1-) <=> L-citrulline zwitterion + ATP + L-aspartate(1-)  (intracellular)
   Genes: BAV2113 or MetaCyc_GCKI_2143_MONOMER
   KEGG R01954

3. N-acetyl-L-citrulline amidohydrolase, EC 3.5.1.16, 3.5.1.-
   H2O + N-acetyl-L-citrullinate <=> L-citrulline zwitterion + acetate  (intracellular)
   Genes: BAV0460 or BAV1101 or MetaCyc_GCKI_470_MONOMER or MetaCyc_GCKI_1123_MONOMER
   KEGG R09107

4. N2-Acetyl-L-ornithine amidohydrolase, EC 3.5.1.14, 3.5.1.16
   H2O + N(2)-acetyl-L-ornithine zwitterion <=> L-ornithinium(1+) + acetate  (intracellular)
   Genes: BAV0460 or BAV1101 or BAV3036 or MetaCyc_GCKI_470_MONOMER or MetaCyc_GCKI_1123_MONOMER
   KEGG R00669

5. N2-Acetyl-L-ornithine:L-glutamate N-acetyltransferase, EC 2.3.1.35
   L-ornithinium(1+) + N-acetyl-L-glutamate(2-) <=> N(2)-acetyl-L-ornithine zwitterion + L-glutamate  (intracellular)
   Genes: BAV3036 or BAV0460 or BAV1101 or MetaCyc_GCKI_3110_MONOMER
   KEGG R02282

6. N2-Acetyl-L-ornithine:2-oxoglutarate aminotransferase, EC 2.6.1.11
   2-oxoglutarate + N(2)-acetyl-L-ornithine zwitterion <=> 2-acetamido-5-oxopentanoate + L-glutamate  (intracellular)
   Genes: BAV2111 or BAV3374 or MetaCyc_GCKI_3453_MONOMER or MetaCyc_GCKI_2141_MONOMER
   KEGG R02283

7. N-acetyl-L-glutamate-5-semialdehyde:NADP+ 5-oxidoreductase (phosphrylating), EC 1.2.1.38
   H(+) + N-acetyl-L-gamma-glutamyl phosphate(3-) + NADPH <=> 2-acetamido-5-oxopentanoate + NADP(+) + phosphate  (intracellular)
   Genes: BAV0764 or BAV2968 or MetaCyc_GCKI_777_MONOMER or MetaCyc_GCKI_3042_MONOMER
   KEGG R03443

8. L-Glutamate:NADP+ oxidoreductase (deaminating), EC 1.4.1.13, 1.4.1.2, 1.4.1.3, 1.4.1.4
   H2O + NADP(+) + L-glutamate <=> H(+) + NH4(+) + 2-oxoglutarate + NADPH  (intracellular)
   Genes: BAV1836 or BAV3182 or BAV3291 or BAV3292 or MetaCyc_GCKI_3257_MONOMER or MetaCyc_GCKI_3368_MONOMER or MetaCyc_GCKI_3369_MONOMER or MetaCyc_GCKI_1864_MONOMER
   KEGG R00248

9. L-glutamate:NAD+ oxidoreductase (deaminating), EC 1.4.1.2, 1.4.1.3, 1.4.1.4
   H2O + NAD(+) + L-glutamate <=> H(+) + NADH(2-) + NH4(+) + 2-oxoglutarate  (intracellular)
   Genes: BAV1836 or BAV3182 or BAV3291 or BAV3292
   KEGG R00243

10. L-erythro-4-hydroxyglutamate:2-oxoglutarate aminotransferase, EC 2.6.1.1, 2.6.1.23
   2-oxoglutarate + 4-hydroxy-L-glutamate(1-) <=> L-glutamate + D-4-hydroxy-2-oxoglutarate  (intracellular)
   Genes: BAV0136
   KEGG R05052

11. D-Aspartate:2-oxoglutarate aminotransferase, EC 2.6.1.21
   4-hydroxy-L-glutamate(1-) + oxaloacetate <=> D-4-hydroxy-2-oxoglutarate + D-aspartate(1-)  (intracellular)
   Genes: BAV0136
   KEGG R05053

12. L-Glutamate:ammonia ligase (ADP-forming), EC 6.3.1.2
   H(+) + L-glutamine zwitterion + ADP + phosphate <=> NH4(+) + ATP + L-glutamate  (intracellular)
   Genes: BAV1931 or BAV2794 or MetaCyc_GCKI_1959_MONOMER
   KEGG R00253

13. L-Glutamine amidohydrolase, EC 1.4.1.13, 1.4.7.1, 3.5.1.2, 3.5.1.38, 4.3.3.6, 6.3.5.4, 6.3.5.5
   H2O + L-glutamine zwitterion <=> NH4(+) + L-glutamate  (intracellular)
   Genes: BAV2794 or BAV1931 or MetaCyc_GCKI_941_MONOMER or MetaCyc_GCKI_942_MONOMER or MetaCyc_GCKI_2859_MONOMER or MetaCyc_GCKI_3368_MONOMER or MetaCyc_GCKI_3369_MONOMER
   KEGG R00256

14. (S)-1-pyrroline-5-carboxylate:NAD+ oxidoreductase, EC 1.5.1.-, 1.5.1.12
   2 H2O + (S)-1-pyrroline-5-carboxylate + NAD(+) <=> H(+) + NADH(2-) + L-glutamate  (intracellular)
   Genes: BAV2084
   KEGG R00707

15. (S)-1-pyrroline-5-carboxylate:NADP+ oxidoreductase, EC 1.5.1.12
   2 H2O + (S)-1-pyrroline-5-carboxylate + NADP(+) <=> H(+) + NADPH + L-glutamate  (intracellular)
   Genes: BAV2084 or MetaCyc_GCKI_2114_MONOMER
   KEGG R00708

16. acetyl-CoA:L-glutamate N-acetyltransferase, EC 2.1.4.1, 2.3.1.1
   H(+) + CoA + N-acetyl-L-glutamate(2-) <=> acetyl-CoA(4-) + L-glutamate  (intracellular)
   Genes: BAV2242 or BAV3036 or MetaCyc_GCKI_2283_MONOMER or MetaCyc_GCKI_3110_MONOMER
   KEGG R00259

17. acetyl-CoA:putrescine N-acetyltransferase, EC 2.3.1.57
   H(+) + N-acetylputrescinium + CoA <=> putrescine + acetyl-CoA(4-)  (intracellular)
   Genes: BAV2135 or MetaCyc_GCKI_2170_MONOMER
   KEGG R01154

18. Agmatine amidinohydrolase, EC 3.5.3.11
   H2O + agmatinium(2+) <=> urea + putrescine  (intracellular)
   Genes: BAV0895 or MetaCyc_GCKI_916_MONOMER
   KEGG R01157

19. N-Acetylputrescine acetylhydrolase, EC 3.5.1.62
   putrescine + acetate <=> N-acetylputrescinium + H2O  (intracellular)
   Genes: BAV2135 or MetaCyc_GCKI_2236_MONOMER or MetaCyc_GCKI_2262_MONOMER
   KEGG R01156

20. L-Arginine amidinohydrolase, EC 3.5.3.1
   H2O + L-argininium(1+) <=> L-ornithinium(1+) + urea  (intracellular)
   Genes: MetaCyc_GCKI_916_MONOMER
   KEGG R00551

21. L-ornithine ammonia-lyase (cyclizing; L-proline-forming), EC 4.3.1.12
   L-ornithinium(1+) <=> L-proline + NH4(+)  (intracellular)
   Genes: BAV0458 or BAV0655 or BAV1400 or MetaCyc_GCKI_1424_MONOMER or MetaCyc_GCKI_468_MONOMER
   KEGG R00671

22. urea-1-carboxylate amidohydrolase, EC 3.5.1.54
   3 H(+) + urea-1-carboxylate + H2O <=> 2 CO(2) + 2 NH4(+)  (intracellular)
   Genes: BAV0804 or MetaCyc_GCKI_816_MONOMER
   KEGG R00005

23. L-arginine carboxy-lyase (agmatine-forming), EC 4.1.1.19
   H(+) + L-argininium(1+) <=> CO(2) + agmatinium(2+)  (intracellular)
   Genes: BAV0480 or BAV2687 or MetaCyc_GCKI_490_MONOMER or MetaCyc_GCKI_2748_MONOMER
   KEGG R00566

24. N-Carbamoylsarcosine amidohydrolase, EC 3.5.1.59
   2 H(+) + N-carbamoylsarcosinate + H2O <=> CO(2) + NH4(+) + sarcosine  (intracellular)
   KEGG R01563

25. N2-succinyl-L-arginine iminohydrolase (decarboxylating), EC 2.6.1.69, 3.5.3.23
   2 H(+) + N(2)-(3-carboxylatopropionyl)-L-arginine(1-) + 2 H2O <=> N(2)-succinyl-L-ornithinate(1-) + CO(2) + 2 NH4(+)  (intracellular)
   KEGG R04189

26. ATP:carbamate phosphotransferase, EC 2.7.2.2
   2 H(+) + carbamoyl phosphate(2-) + ADP <=> CO(2) + NH4(+) + ATP  (intracellular)
   KEGG R00150

27. Creatinine iminohydrolase, EC 3.5.4.1, 3.5.4.21
   H(+) + creatinine + H2O <=> NH4(+) + N-methylhydantoin  (intracellular)
   Genes: BAV3399 or MetaCyc_GCKI_3479_MONOMER
   KEGG R02922

28. N-Methylimidazolidine-2,4-dione amidohydrolase (ATP-hydrolysing), EC 3.5.2.14
   2 H(+) + N-carbamoylsarcosinate + ADP + phosphate <=> N-methylhydantoin + 2 H2O + ATP  (intracellular)
   Genes: BAV0953 or BAV0954 or BAV3293 or BAV3294 or MetaCyc_GCKI_3370_MONOMER or MetaCyc_GCKI_3371_MONOMER
   KEGG R03187

29. 4-Guanidinobutanamide amidohydrolase, EC 3.5.1.4
   H2O + 4-guanidiniumylbutanamide(1+) <=> 4-guanidinobutanoic acid zwitterion + NH4(+)  (intracellular)
   Genes: MetaCyc_GCKI_290_MONOMER or MetaCyc_GCKI_484_MONOMER or MetaCyc_GCKI_1018_MONOMER or MetaCyc_GCKI_1850_MONOMER or MetaCyc_GCKI_2545_MONOMER or MetaCyc_GCKI_2641_MONOMER or MetaCyc_GCKI_2726_MONOMER or MetaCyc_GCKI_1289_MONOMER or MetaCyc_GCKI_3431_MONOMER
   KEGG R03180

30. N2-succinyl-L-ornithine:2-oxoglutarate 5-aminotransferase, EC 2.6.1.81
   N(2)-succinyl-L-ornithinate(1-) + 2-oxoglutarate <=> N-succinyl-L-glutamic 5-semialdehyde(2-) + L-glutamate  (intracellular)
   Genes: MetaCyc_GCKI_3453_MONOMER
   KEGG R04217

31. L-Glutamate 5-semialdehyde:NAD+ oxidoreductase, EC 1.5.1.12
   H2O + L-glutamic 5-semialdehyde zwitterion + NAD(+) <=> 2 H(+) + NADH(2-) + L-glutamate  (intracellular)
   Genes: BAV2084
   KEGG R00245

32. ATP:L-glutamate 5-phosphotransferase, EC 2.7.2.11
   ATP + L-glutamate <=> L-gamma-glutamyl phosphate(2-) + ADP  (intracellular)
   Genes: BAV0256 or MetaCyc_GCKI_260_MONOMER
   KEGG R00239

33. L-glutamate-5-semialdehyde:NADP+ 5-oxidoreductase (phosphorylating), EC 1.2.1.41
   H(+) + L-gamma-glutamyl phosphate(2-) + NADPH <=> L-glutamic 5-semialdehyde zwitterion + NADP(+) + phosphate  (intracellular)
   Genes: BAV2495 or MetaCyc_GCKI_2542_MONOMER
   KEGG R03313

34. R03314
   H(+) + H2O + (S)-1-pyrroline-5-carboxylate <=> L-glutamic 5-semialdehyde zwitterion  (intracellular)
   KEGG R03314

35. L-Proline:NADP+ 5-oxidoreductase, EC 1.5.1.2
   2 H(+) + (S)-1-pyrroline-5-carboxylate + NADPH <=> L-proline + NADP(+)  (intracellular)
   Genes: BAV1898 or BAV2084 or MetaCyc_GCKI_1926_MONOMER
   KEGG R01251

36. trans-4-Hydroxy-L-proline:NADP+ 5-oxidoreductase, EC 1.5.1.12, 1.5.1.2
   H(+) + H(+) + NADPH + 1-pyrroline-3-hydroxy-5-carboxylate <=> NADP(+) + trans-4-hydroxy-L-proline zwitterion  (intracellular)
   Genes: BAV1898
   KEGG R03293

37. trans-4-Hydroxy-L-proline:NAD+ 5-oxidoreductase, EC 1.5.1.12, 1.5.1.2
   H(+) + H(+) + NADH(2-) + 1-pyrroline-3-hydroxy-5-carboxylate <=> NAD(+) + trans-4-hydroxy-L-proline zwitterion  (intracellular)
   Genes: BAV1898
   KEGG R03291

38. trans-4-Hydroxy-L-proline:(acceptor) oxidoreductase, EC 1.5.-.-, 1.5.1.12, 1.5.99.8
   H(+) + FADH2 + 1-pyrroline-3-hydroxy-5-carboxylate <=> trans-4-hydroxy-L-proline zwitterion + FAD  (intracellular)
   Genes: BAV1898
   KEGG R03295

39. L-Proline:NAD+ 5-oxidoreductase, EC 1.5.1.2, 1.5.99.8
   H(+) + H(+) + NADH(2-) + (S)-1-pyrroline-5-carboxylate <=> L-proline + NAD(+)  (intracellular)
   Genes: BAV1898 or BAV2084
   KEGG R01248

40. L-1-Pyrroline-3-hydroxy-5-carboxylate:NAD+ oxidoreductase, EC 1.5.1.-, 1.5.1.12
   2 H2O + NAD(+) + 1-pyrroline-3-hydroxy-5-carboxylate <=> H(+) + NADH(2-) + 4-hydroxy-L-glutamate(1-)  (intracellular)
   Genes: BAV2084 or MetaCyc_GCKI_2114_MONOMER
   KEGG R04444

41. L-1-Pyrroline-3-hydroxy-5-carboxylate:NADP+ oxidoreductase, EC 1.5.1.12
   2 H2O + NADP(+) + 1-pyrroline-3-hydroxy-5-carboxylate <=> H(+) + 4-hydroxy-L-glutamate(1-) + NADPH  (intracellular)
   Genes: BAV2084
   KEGG R04445

42. L-erythro-4-Hydroxyglutamate:NAD+ oxidoreductase, EC 1.5.1.12, 1.5.99.8
   H2O + L-4-hydroxyglutamate semialdehyde + NAD(+) <=> 2 H(+) + NADH(2-) + 4-hydroxy-L-glutamate(1-)  (intracellular)
   Genes: BAV2084
   KEGG R05051

43. R07417, EC 1.2.1.-
   H(+) + H(+) + NADH(2-) + 4-(L-gamma-glutamylamino)butanoate <=> gamma-glutamyl-gamma-aminobutyraldehyde + H2O + NAD(+)  (intracellular)
   Genes: BAV2204
   KEGG R07417

44. R07418, EC 1.2.1.-
   2 H(+) + 4-(L-gamma-glutamylamino)butanoate + NADPH <=> gamma-glutamyl-gamma-aminobutyraldehyde + H2O + NADP(+)  (intracellular)
   Genes: BAV2204
   KEGG R07418

45. N4-Acetylaminobutanal:NAD+ oxidoreductase, EC 1.2.1.3
   2 H(+) + NADH(2-) + 4-acetamidobutanoate <=> 4-acetamidobutanal + H2O + NAD(+)  (intracellular)
   Genes: MetaCyc_GCKI_46_MONOMER or MetaCyc_GCKI_1557_MONOMER or MetaCyc_GCKI_2239_MONOMER
   KEGG R05050

46. N-succinyl-L-glutamate 5-semialdehyde:NAD+ oxidoreductase, EC 1.2.1.71
   2 H(+) + NADH(2-) + N-(3-carboxylatopropanoyl)-L-glutamate(3-) <=> N-succinyl-L-glutamic 5-semialdehyde(2-) + H2O + NAD(+)  (intracellular)
   Genes: MetaCyc_GCKI_46_MONOMER or MetaCyc_GCKI_1557_MONOMER
   KEGG R05049

47. L-proline:(acceptor) oxidoreductase, EC 1.5.99.8
   H(+) + AH2 + (S)-1-pyrroline-5-carboxylate <=> L-proline + an oxidized electron acceptor  (intracellular)
   Genes: BAV2084 or BAV1898
   KEGG R01253

48. R00135, EC 3.4.11.5
   H2O + a peptide <=> L-proline + a peptide  (intracellular)
   Genes: BAV0454
   KEGG R00135

49. N-succinyl-L-glutamate amidohydrolase, EC 3.5.1.96
   succinate(2-) + L-glutamate <=> N-(3-carboxylatopropanoyl)-L-glutamate(3-) + H2O  (intracellular)
   KEGG R00411

50. Carbamoyl-phosphate:L-ornithine carbamoyltransferase, EC 2.1.3.3
   H(+) + L-citrulline zwitterion + phosphate <=> L-ornithinium(1+) + carbamoyl phosphate(2-)  (intracellular)
   Genes: MetaCyc_GCKI_2142_MONOMER
   KEGG R01398

51. ATP:N-acetyl-L-glutamate 5-phosphotransferase, EC 2.7.2.8
   ATP + N-acetyl-L-glutamate(2-) <=> N-acetyl-L-gamma-glutamyl phosphate(3-) + ADP  (intracellular)
   Genes: BAV3167 or MetaCyc_GCKI_3242_MONOMER
   KEGG R02649

Subsystem: Arginine and proline metabolism